Path2Models BMID000000141050: Tryptophan metabolism
Organism: Clostridium kluyveri (strain NBRC 12016)
8 reactions and 9 genes.
The model assigns no subsystems; reactions are grouped by the KEGG pathway of their KEGG reaction, so a group may be only a fragment of its pathway. Arrows are two-way because the pipeline did not curate directions.

1. Acetyl-CoA:acetyl-CoA C-acetyltransferase (MNXR341_i), EC 2.3.1.16, 2.3.1.9
   CoA + acetoacetyl-CoA(4-) <=> 2 acetyl-CoA(4-)  (intracellular)
   Genes: CKR_3261 or CKR_3262 or CKR_3263

2. 3-Indoleacetonitrile aminohydrolase (MNXR3912_i), EC 3.5.5.1
   H(+) + indole-3-acetonitrile + 2 H2O <=> H(+) + NH4(+) + indole-3-acetate  (intracellular)
   Genes: CKR_1770

3. Indole-3-acetaldehyde:NAD+ oxidoreductase (MNXR654_i), EC 1.2.1.3
   H2O + indole-3-acetaldehyde + NAD(+) <=> 2 H(+) + NADH(2-) + indole-3-acetate  (intracellular)
   Genes: CKR_1943

4. 5-Hydroxyindoleacetaldehyde:NAD+ oxidoreductase (MNXR275_i), EC 1.2.1.3
   2 H(+) + NADH(2-) + (5-hydroxyindol-3-yl)acetate <=> (5-hydroxyindol-3-yl)acetaldehyde + H2O + NAD(+)  (intracellular)
   Genes: CKR_1943

5. 5-hydroxyindoleacetaldehyde:oxygen oxidoreductase (MNXR274_i), EC 1.2.3.1
   H(+) + (5-hydroxyindol-3-yl)acetate + hydrogen peroxide <=> (5-hydroxyindol-3-yl)acetaldehyde + H2O + dioxygen  (intracellular)
   Genes: CKR_1943

6. (S)-3-Hydroxybutanoyl-CoA:NAD+ oxidoreductase (MNXR2899_i), EC 1.1.1.157, 1.1.1.211, 1.1.1.35
   H(+) + NADH(2-) + acetoacetyl-CoA(4-) <=> (S)-3-hydroxybutanoyl-CoA(4-) + NAD(+)  (intracellular)
   Genes: CKR_0403 or CKR_2486

7. (S)-3-Hydroxybutanoyl-CoA hydro-lyase (MNXR1863_i), EC 4.2.1.-, 4.2.1.116, 4.2.1.17, 4.2.1.55
   H2O + crotonoyl-CoA(4-) <=> (S)-3-hydroxybutanoyl-CoA(4-)  (intracellular)
   Genes: CKR_0399 or MetaCyc_GJNQ_432_MONOMER

8. R04293 (MNXR4558_i)
   H2O + quinolinate(2-) <=> cis,cis-2-amino-3-(3-oxoprop-1-enyl)but-2-enedioate  (intracellular)